modelKMX_galactosidase (edkerk/pcSecYeastSpecies): Transport (part 25 of 103)
Organism: an organism or community that the file does not name
21473 reactions and 269 genes.
The model file names no subsystems; reactions are grouped by the subsystem or pathway that their identifiers have in BiGG, VMH, KEGG or MetaCyc, so a group may be only a fragment of its pathway.

reaction | equation | compartment | EC | gene rule | PMID
KLMA 50267 M9 ERAD misfold sec Kar2p complex | 10 H2O[endoplasmic reticulum] + 10 ATP [endoplasmic reticulum] + KLMA_50267_M9 [endoplasmic reticulum] → 10 H+[endoplasmic reticulum] + 10 phosphate [endoplasmic reticulum] + 10 ADP [endoplasmic reticulum] + KLMA_50267_M9_misf [endoplasmic reticulum] | several | - | - | -
KLMA_50267_M9_ER demanosylation_s_ERAD3A_sec_Mns1p_complex | H2O[endoplasmic reticulum] + KLMA_50267_M9_misf_G1 [endoplasmic reticulum] → D-mannose [endoplasmic reticulum] + KLMA_50267_M9_misf_G2 [endoplasmic reticulum] | several | - | - | -
KLMA_50267_M9_ERNG_FL_NG_Htm1p_Pdi1P complex ER demanosylation | H2O[endoplasmic reticulum] + KLMA_50267_M9_misf_G2 [endoplasmic reticulum] → D-mannose [endoplasmic reticulum] + KLMA_50267_M9_misf_G3 [endoplasmic reticulum] | several | - | - | -
KLMA 50267 M9 cycle accumulation sec acc kar2p complex | 100 H2O[endoplasmic reticulum] + 100 ATP [endoplasmic reticulum] + KLMA_50267_M9_misf2 [endoplasmic reticulum] → 100 H+[endoplasmic reticulum] + 100 phosphate [endoplasmic reticulum] + 100 ADP [endoplasmic reticulum] + KLMA_50267_M9_misfolding_acc [endoplasmic reticulum] | several | - | - | -
KLMA 50271 ERAD misfold sec Kar2p complex | 9 H2O[endoplasmic reticulum] + 9 ATP [endoplasmic reticulum] + KLMA_50271 [endoplasmic reticulum] → 9 H+[endoplasmic reticulum] + 9 phosphate [endoplasmic reticulum] + 9 ADP [endoplasmic reticulum] + KLMA_50271_misf [endoplasmic reticulum] | several | - | - | -
KLMA 50271 cycle accumulation sec acc kar2p complex | 90 H2O[endoplasmic reticulum] + 90 ATP [endoplasmic reticulum] + KLMA_50271_misf2 [endoplasmic reticulum] → 90 H+[endoplasmic reticulum] + 90 phosphate [endoplasmic reticulum] + 90 ADP [endoplasmic reticulum] + KLMA_50271_misfolding_acc [endoplasmic reticulum] | several | - | - | -
KLMA_50271_COPII_TransM_ERGL1B_sec_Sec12p_Sar1p_Sec23p_Sec24p_Bet1p_Bos1p_complex Pre budding complex forming for soluble proteins | H2O[endoplasmic reticulum] + GTP [endoplasmic reticulum] + KLMA_50271 [endoplasmic reticulum] → H+[endoplasmic reticulum] + GDP [endoplasmic reticulum] + phosphate [endoplasmic reticulum] + KLMA_50271_COP_coated [endoplasmic reticulum] | several | - | - | -
KLMA_50271_COPII_common_ERGLA_Sec12p_Sar1p_Sec23p_Sec24p_Erv29p COPII formation | KLMA_50271_COP_coated [endoplasmic reticulum] → KLMA 50271 COP coated [cytoplasm] | several | - | - | -
KLMA_50271_COPII_common_ERGLA_Ypt1p_Uso1p_bug1p_Bet3p_Bet5p_Trs20p_Trs23p_Trs31p_Trs33p COPII fusion | H2O [cytoplasm] + GTP [cytoplasm] + KLMA 50271 COP coated [cytoplasm] → H+ [cytoplasm] + phosphate [cytoplasm] + GDP [cytoplasm] + KLMA_50271[Golgi] [Golgi] | several | - | - | -
KLMA 50278 ERAD misfold sec Kar2p complex | 15 H2O[endoplasmic reticulum] + 15 ATP [endoplasmic reticulum] + KLMA_50278 [endoplasmic reticulum] → 15 H+[endoplasmic reticulum] + 15 phosphate [endoplasmic reticulum] + 15 ADP [endoplasmic reticulum] + KLMA_50278_misf [endoplasmic reticulum] | several | - | - | -
KLMA 50278 cycle accumulation sec acc kar2p complex | 150 H2O[endoplasmic reticulum] + 150 ATP [endoplasmic reticulum] + KLMA_50278_misf2 [endoplasmic reticulum] → 150 H+[endoplasmic reticulum] + 150 phosphate [endoplasmic reticulum] + 150 ADP [endoplasmic reticulum] + KLMA_50278_misfolding_acc [endoplasmic reticulum] | several | - | - | -
KLMA_50278_COPII_TransM_ERGL1B_sec_Sec12p_Sar1p_Sec23p_Sec24p_Bet1p_Bos1p_complex Pre budding complex forming for soluble proteins | H2O[endoplasmic reticulum] + GTP [endoplasmic reticulum] + KLMA_50278 [endoplasmic reticulum] → H+[endoplasmic reticulum] + GDP [endoplasmic reticulum] + phosphate [endoplasmic reticulum] + KLMA_50278_COP_coated [endoplasmic reticulum] | several | - | - | -
KLMA_50278_COPII_common_ERGLA_Sec12p_Sar1p_Sec23p_Sec24p_Erv29p COPII formation | KLMA_50278_COP_coated [endoplasmic reticulum] → KLMA 50278 COP coated [cytoplasm] | several | - | - | -
KLMA_50278_COPII_common_ERGLA_Ypt1p_Uso1p_bug1p_Bet3p_Bet5p_Trs20p_Trs23p_Trs31p_Trs33p COPII fusion | H2O [cytoplasm] + GTP [cytoplasm] + KLMA 50278 COP coated [cytoplasm] → H+ [cytoplasm] + phosphate [cytoplasm] + GDP [cytoplasm] + KLMA_50278[Golgi] [Golgi] | several | - | - | -
KLMA_20690_GPI_the luminal part of the protein is attached to a GPI anchor via a phosphoethanolaminethe luminal part of the protein is attached to a GPI anchor via a phosphoethanolamine_GPIR_complex | 6-O-2-O-((2-aminoethyl)phosphoryl)-alpha-D-mannosyl-(1-2)-{alpha-D-mannosyl-2-O-((2-aminoethyl)phosphoryl)-(1-2)-alpha-D-mannosyl-(1-6)-2-O-((2-aminoethyl)phosphoryl)-alpha-D-mannosyl-(1-4)-alpha-D-glucosaminyl}-O-acyl-1-phosphatidyl-1D-myo-inositol [endoplasmic reticulum] + KLMA_20690 [endoplasmic reticulum] → H2O[endoplasmic reticulum] + KLMA_20690_GPI_G1 [endoplasmic reticulum] | several | - | - | -
KLMA_20690_GPI_removes the acyl chain from the inositol_Bst1p | KLMA_20690_GPI_G1 [endoplasmic reticulum] → palmitate [endoplasmic reticulum membrane] + KLMA_20690_GPI_G2 [endoplasmic reticulum] | several | - | - | -
KLMA_50284_ERNG_FLI_NG_Cwh41p_complex ER Glycan trimming I | H2O[endoplasmic reticulum] + KLMA_50284_G3M9 [endoplasmic reticulum] → D-glucose[endoplasmic reticulum] + KLMA_50284_G2M9 [endoplasmic reticulum] | several | - | - | -
KLMA_50284_ERNG_FLII_NG_Rot2p_complex ER Glycan trimming II | H2O[endoplasmic reticulum] + KLMA_50284_G2M9 [endoplasmic reticulum] → D-glucose[endoplasmic reticulum] + KLMA_50284_G1M9 [endoplasmic reticulum] | several | - | - | -
KLMA_50284_ERNG_FLIII_NG_Rot2p_complex ER Glycan trimming III | H2O[endoplasmic reticulum] + KLMA_50284_G1M9 [endoplasmic reticulum] → D-glucose[endoplasmic reticulum] + KLMA_50284_M9 [endoplasmic reticulum] | several | - | - | -
KLMA_50284_ERNG_FLIV_NG_Mns1p_complex ER demanosylation I | H2O[endoplasmic reticulum] + KLMA_50284_M9 [endoplasmic reticulum] → D-mannose [endoplasmic reticulum] + KLMA_50284_M8 [endoplasmic reticulum] | several | - | - | -
KLMA_50284_M8_COPII_TransM_ERGL1B_sec_Sec12p_Sar1p_Sec23p_Sec24p_Bet1p_Bos1p_complex Pre budding complex forming for soluble proteins | H2O[endoplasmic reticulum] + GTP [endoplasmic reticulum] + KLMA_50284_M8 [endoplasmic reticulum] → H+[endoplasmic reticulum] + GDP [endoplasmic reticulum] + phosphate [endoplasmic reticulum] + KLMA_50284_M8_COP_coated [endoplasmic reticulum] | several | - | - | -
KLMA_50284_M8_COPII_common_ERGLA_Sec12p_Sar1p_Sec23p_Sec24p_Erv29p COPII formation | KLMA_50284_M8_COP_coated [endoplasmic reticulum] → KLMA 50284 M8 COP coated [cytoplasm] | several | - | - | -
KLMA_50284_M8_COPII_common_ERGLA_Ypt1p_Uso1p_bug1p_Bet3p_Bet5p_Trs20p_Trs23p_Trs31p_Trs33p COPII fusion | H2O [cytoplasm] + GTP [cytoplasm] + KLMA 50284 M8 COP coated [cytoplasm] → H+ [cytoplasm] + phosphate [cytoplasm] + GDP [cytoplasm] + KLMA 50284 M8[Golgi] [Golgi] | several | - | - | -
KLMA 50284 M9 ERAD misfold sec Kar2p complex | 8 H2O[endoplasmic reticulum] + 8 ATP [endoplasmic reticulum] + KLMA_50284_M9 [endoplasmic reticulum] → 8 H+[endoplasmic reticulum] + 8 phosphate [endoplasmic reticulum] + 8 ADP [endoplasmic reticulum] + KLMA_50284_M9_misf [endoplasmic reticulum] | several | - | - | -
KLMA_50284_M9_ER demanosylation_s_ERAD3A_sec_Mns1p_complex | H2O[endoplasmic reticulum] + KLMA_50284_M9_misf_G1 [endoplasmic reticulum] → D-mannose [endoplasmic reticulum] + KLMA_50284_M9_misf_G2 [endoplasmic reticulum] | several | - | - | -
KLMA_50284_M9_ERNG_FL_NG_Htm1p_Pdi1P complex ER demanosylation | H2O[endoplasmic reticulum] + KLMA_50284_M9_misf_G2 [endoplasmic reticulum] → D-mannose [endoplasmic reticulum] + KLMA_50284_M9_misf_G3 [endoplasmic reticulum] | several | - | - | -
KLMA 50284 M9 cycle accumulation sec acc kar2p complex | 80 H2O[endoplasmic reticulum] + 80 ATP [endoplasmic reticulum] + KLMA_50284_M9_misf2 [endoplasmic reticulum] → 80 H+[endoplasmic reticulum] + 80 phosphate [endoplasmic reticulum] + 80 ADP [endoplasmic reticulum] + KLMA_50284_M9_misfolding_acc [endoplasmic reticulum] | several | - | - | -
KLMA_50290_ERNG_FLI_NG_Cwh41p_complex ER Glycan trimming I | 8 H2O[endoplasmic reticulum] + KLMA_50290_G3M9 [endoplasmic reticulum] → 8 D-glucose[endoplasmic reticulum] + KLMA_50290_G2M9 [endoplasmic reticulum] | several | - | - | -
KLMA_50290_ERNG_FLII_NG_Rot2p_complex ER Glycan trimming II | 8 H2O[endoplasmic reticulum] + KLMA_50290_G2M9 [endoplasmic reticulum] → 8 D-glucose[endoplasmic reticulum] + KLMA_50290_G1M9 [endoplasmic reticulum] | several | - | - | -
KLMA_50290_ERNG_FLIII_NG_Rot2p_complex ER Glycan trimming III | 8 H2O[endoplasmic reticulum] + KLMA_50290_G1M9 [endoplasmic reticulum] → 8 D-glucose[endoplasmic reticulum] + KLMA_50290_M9 [endoplasmic reticulum] | several | - | - | -
KLMA_50290_ERNG_FLIV_NG_Mns1p_complex ER demanosylation I | 8 H2O[endoplasmic reticulum] + KLMA_50290_M9 [endoplasmic reticulum] → 8 D-mannose [endoplasmic reticulum] + KLMA_50290_M8 [endoplasmic reticulum] | several | - | - | -
KLMA_50290_M8_COPII_TransM_ERGL1B_sec_Sec12p_Sar1p_Sec23p_Sec24p_Bet1p_Bos1p_complex Pre budding complex forming for soluble proteins | H2O[endoplasmic reticulum] + GTP [endoplasmic reticulum] + KLMA_50290_M8 [endoplasmic reticulum] → H+[endoplasmic reticulum] + GDP [endoplasmic reticulum] + phosphate [endoplasmic reticulum] + KLMA_50290_M8_COP_coated [endoplasmic reticulum] | several | - | - | -
KLMA_50290_M8_COPII_common_ERGLA_Sec12p_Sar1p_Sec23p_Sec24p_Erv29p COPII formation | KLMA_50290_M8_COP_coated [endoplasmic reticulum] → KLMA 50290 M8 COP coated [cytoplasm] | several | - | - | -
KLMA_50290_M8_COPII_common_ERGLA_Ypt1p_Uso1p_bug1p_Bet3p_Bet5p_Trs20p_Trs23p_Trs31p_Trs33p COPII fusion | H2O [cytoplasm] + GTP [cytoplasm] + KLMA 50290 M8 COP coated [cytoplasm] → H+ [cytoplasm] + phosphate [cytoplasm] + GDP [cytoplasm] + KLMA 50290 M8[Golgi] [Golgi] | several | - | - | -
KLMA 50290 M9 ERAD misfold sec Kar2p complex | 36 H2O[endoplasmic reticulum] + 36 ATP [endoplasmic reticulum] + KLMA_50290_M9 [endoplasmic reticulum] → 36 H+[endoplasmic reticulum] + 36 phosphate [endoplasmic reticulum] + 36 ADP [endoplasmic reticulum] + KLMA_50290_M9_misf [endoplasmic reticulum] | several | - | - | -
KLMA_50290_M9_ER demanosylation_s_ERAD3A_sec_Mns1p_complex | 8 H2O[endoplasmic reticulum] + KLMA_50290_M9_misf_G1 [endoplasmic reticulum] → 8 D-mannose [endoplasmic reticulum] + KLMA_50290_M9_misf_G2 [endoplasmic reticulum] | several | - | - | -
KLMA_50290_M9_ERNG_FL_NG_Htm1p_Pdi1P complex ER demanosylation | 8 H2O[endoplasmic reticulum] + KLMA_50290_M9_misf_G2 [endoplasmic reticulum] → 8 D-mannose [endoplasmic reticulum] + KLMA_50290_M9_misf_G3 [endoplasmic reticulum] | several | - | - | -
KLMA 50290 M9 cycle accumulation sec acc kar2p complex | 360 H2O[endoplasmic reticulum] + 360 ATP [endoplasmic reticulum] + KLMA_50290_M9_misf2 [endoplasmic reticulum] → 360 H+[endoplasmic reticulum] + 360 phosphate [endoplasmic reticulum] + 360 ADP [endoplasmic reticulum] + KLMA_50290_M9_misfolding_acc [endoplasmic reticulum] | several | - | - | -
KLMA_50327_OG_M1_ERNG_FLI_NG_Cwh41p_complex ER Glycan trimming I | 5 H2O[endoplasmic reticulum] + KLMA_50327_OG_M1_G3M9 [endoplasmic reticulum] → 5 D-glucose[endoplasmic reticulum] + KLMA_50327_OG_M1_G2M9 [endoplasmic reticulum] | several | - | - | -
KLMA_50327_OG_M1_ERNG_FLII_NG_Rot2p_complex ER Glycan trimming II | 5 H2O[endoplasmic reticulum] + KLMA_50327_OG_M1_G2M9 [endoplasmic reticulum] → 5 D-glucose[endoplasmic reticulum] + KLMA_50327_OG_M1_G1M9 [endoplasmic reticulum] | several | - | - | -
KLMA_50327_OG_M1_ERNG_FLIII_NG_Rot2p_complex ER Glycan trimming III | 5 H2O[endoplasmic reticulum] + KLMA_50327_OG_M1_G1M9 [endoplasmic reticulum] → 5 D-glucose[endoplasmic reticulum] + KLMA_50327_OG_M1_M9 [endoplasmic reticulum] | several | - | - | -
KLMA_50327_OG_M1_ERNG_FLIV_NG_Mns1p_complex ER demanosylation I | 5 H2O[endoplasmic reticulum] + KLMA_50327_OG_M1_M9 [endoplasmic reticulum] → 5 D-mannose [endoplasmic reticulum] + KLMA_50327_OG_M1_M8 [endoplasmic reticulum] | several | - | - | -
KLMA_50327_OG_M1_M8_COPII_TransM_ERGL1B_sec_Sec12p_Sar1p_Sec23p_Sec24p_Bet1p_Bos1p_complex Pre budding complex forming for soluble proteins | H2O[endoplasmic reticulum] + GTP [endoplasmic reticulum] + KLMA_50327_OG_M1_M8 [endoplasmic reticulum] → H+[endoplasmic reticulum] + GDP [endoplasmic reticulum] + phosphate [endoplasmic reticulum] + KLMA_50327_OG_M1_M8_COP_coated [endoplasmic reticulum] | several | - | - | -
KLMA_50327_OG_M1_M8_COPII_common_ERGLA_Sec12p_Sar1p_Sec23p_Sec24p_Erv29p COPII formation | KLMA_50327_OG_M1_M8_COP_coated [endoplasmic reticulum] → KLMA 50327 OG M1 M8 COP coated [cytoplasm] | several | - | - | -
KLMA_50327_OG_M1_M8_COPII_common_ERGLA_Ypt1p_Uso1p_bug1p_Bet3p_Bet5p_Trs20p_Trs23p_Trs31p_Trs33p COPII fusion | H2O [cytoplasm] + GTP [cytoplasm] + KLMA 50327 OG M1 M8 COP coated [cytoplasm] → H+ [cytoplasm] + phosphate [cytoplasm] + GDP [cytoplasm] + KLMA 50327 OG M1 M8[Golgi] [Golgi] | several | - | - | -
KLMA 50327 OG M1 M9 ERAD misfold sec Kar2p complex | 15 H2O[endoplasmic reticulum] + 15 ATP [endoplasmic reticulum] + KLMA_50327_OG_M1_M9 [endoplasmic reticulum] → 15 H+[endoplasmic reticulum] + 15 phosphate [endoplasmic reticulum] + 15 ADP [endoplasmic reticulum] + KLMA_50327_OG_M1_M9_misf [endoplasmic reticulum] | several | - | - | -
KLMA_50327_OG_M1_M9_ER demanosylation_s_ERAD3A_sec_Mns1p_complex | 5 H2O[endoplasmic reticulum] + KLMA_50327_OG_M1_M9_misf_G1 [endoplasmic reticulum] → 5 D-mannose [endoplasmic reticulum] + KLMA_50327_OG_M1_M9_misf_G2 [endoplasmic reticulum] | several | - | - | -
KLMA_50327_OG_M1_M9_ERNG_FL_NG_Htm1p_Pdi1P complex ER demanosylation | 5 H2O[endoplasmic reticulum] + KLMA_50327_OG_M1_M9_misf_G2 [endoplasmic reticulum] → 5 D-mannose [endoplasmic reticulum] + KLMA_50327_OG_M1_M9_misf_G3 [endoplasmic reticulum] | several | - | - | -
KLMA 50327 OG M1 M9 cycle accumulation sec acc kar2p complex | 150 H2O[endoplasmic reticulum] + 150 ATP [endoplasmic reticulum] + KLMA_50327_OG_M1_M9_misf2 [endoplasmic reticulum] → 150 H+[endoplasmic reticulum] + 150 phosphate [endoplasmic reticulum] + 150 ADP [endoplasmic reticulum] + KLMA_50327_OG_M1_M9_misfolding_acc [endoplasmic reticulum] | several | - | - | -
KLMA 50332 ERAD misfold sec Kar2p complex | 15 H2O[endoplasmic reticulum] + 15 ATP [endoplasmic reticulum] + KLMA_50332 [endoplasmic reticulum] → 15 H+[endoplasmic reticulum] + 15 phosphate [endoplasmic reticulum] + 15 ADP [endoplasmic reticulum] + KLMA_50332_misf [endoplasmic reticulum] | several | - | - | -
KLMA 50332 cycle accumulation sec acc kar2p complex | 150 H2O[endoplasmic reticulum] + 150 ATP [endoplasmic reticulum] + KLMA_50332_misf2 [endoplasmic reticulum] → 150 H+[endoplasmic reticulum] + 150 phosphate [endoplasmic reticulum] + 150 ADP [endoplasmic reticulum] + KLMA_50332_misfolding_acc [endoplasmic reticulum] | several | - | - | -
KLMA_50332_COPII_TransM_ERGL1B_sec_Sec12p_Sar1p_Sec23p_Sec24p_Bet1p_Bos1p_complex Pre budding complex forming for soluble proteins | H2O[endoplasmic reticulum] + GTP [endoplasmic reticulum] + KLMA_50332 [endoplasmic reticulum] → H+[endoplasmic reticulum] + GDP [endoplasmic reticulum] + phosphate [endoplasmic reticulum] + KLMA_50332_COP_coated [endoplasmic reticulum] | several | - | - | -
KLMA_50332_COPII_common_ERGLA_Sec12p_Sar1p_Sec23p_Sec24p_Erv29p COPII formation | KLMA_50332_COP_coated [endoplasmic reticulum] → KLMA 50332 COP coated [cytoplasm] | several | - | - | -
KLMA_50332_COPII_common_ERGLA_Ypt1p_Uso1p_bug1p_Bet3p_Bet5p_Trs20p_Trs23p_Trs31p_Trs33p COPII fusion | H2O [cytoplasm] + GTP [cytoplasm] + KLMA 50332 COP coated [cytoplasm] → H+ [cytoplasm] + phosphate [cytoplasm] + GDP [cytoplasm] + KLMA_50332[Golgi] [Golgi] | several | - | - | -
KLMA 50360 ERAD misfold sec Kar2p complex | 14 H2O[endoplasmic reticulum] + 14 ATP [endoplasmic reticulum] + KLMA_50360 [endoplasmic reticulum] → 14 H+[endoplasmic reticulum] + 14 phosphate [endoplasmic reticulum] + 14 ADP [endoplasmic reticulum] + KLMA_50360_misf [endoplasmic reticulum] | several | - | - | -
KLMA 50360 cycle accumulation sec acc kar2p complex | 140 H2O[endoplasmic reticulum] + 140 ATP [endoplasmic reticulum] + KLMA_50360_misf2 [endoplasmic reticulum] → 140 H+[endoplasmic reticulum] + 140 phosphate [endoplasmic reticulum] + 140 ADP [endoplasmic reticulum] + KLMA_50360_misfolding_acc [endoplasmic reticulum] | several | - | - | -
KLMA_50360_COPII_TransM_ERGL1B_sec_Sec12p_Sar1p_Sec23p_Sec24p_Bet1p_Bos1p_complex Pre budding complex forming for soluble proteins | H2O[endoplasmic reticulum] + GTP [endoplasmic reticulum] + KLMA_50360 [endoplasmic reticulum] → H+[endoplasmic reticulum] + GDP [endoplasmic reticulum] + phosphate [endoplasmic reticulum] + KLMA_50360_COP_coated [endoplasmic reticulum] | several | - | - | -
KLMA_50360_COPII_common_ERGLA_Sec12p_Sar1p_Sec23p_Sec24p_Erv29p COPII formation | KLMA_50360_COP_coated [endoplasmic reticulum] → KLMA 50360 COP coated [cytoplasm] | several | - | - | -
KLMA_50360_COPII_common_ERGLA_Ypt1p_Uso1p_bug1p_Bet3p_Bet5p_Trs20p_Trs23p_Trs31p_Trs33p COPII fusion | H2O [cytoplasm] + GTP [cytoplasm] + KLMA 50360 COP coated [cytoplasm] → H+ [cytoplasm] + phosphate [cytoplasm] + GDP [cytoplasm] + KLMA_50360[Golgi] [Golgi] | several | - | - | -
KLMA 50361 ERAD misfold sec Kar2p complex | 14 H2O[endoplasmic reticulum] + 14 ATP [endoplasmic reticulum] + KLMA_50361 [endoplasmic reticulum] → 14 H+[endoplasmic reticulum] + 14 phosphate [endoplasmic reticulum] + 14 ADP [endoplasmic reticulum] + KLMA_50361_misf [endoplasmic reticulum] | several | - | - | -
KLMA 50361 cycle accumulation sec acc kar2p complex | 140 H2O[endoplasmic reticulum] + 140 ATP [endoplasmic reticulum] + KLMA_50361_misf2 [endoplasmic reticulum] → 140 H+[endoplasmic reticulum] + 140 phosphate [endoplasmic reticulum] + 140 ADP [endoplasmic reticulum] + KLMA_50361_misfolding_acc [endoplasmic reticulum] | several | - | - | -
KLMA_50361_COPII_TransM_ERGL1B_sec_Sec12p_Sar1p_Sec23p_Sec24p_Bet1p_Bos1p_complex Pre budding complex forming for soluble proteins | H2O[endoplasmic reticulum] + GTP [endoplasmic reticulum] + KLMA_50361 [endoplasmic reticulum] → H+[endoplasmic reticulum] + GDP [endoplasmic reticulum] + phosphate [endoplasmic reticulum] + KLMA_50361_COP_coated [endoplasmic reticulum] | several | - | - | -
KLMA_50361_COPII_common_ERGLA_Sec12p_Sar1p_Sec23p_Sec24p_Erv29p COPII formation | KLMA_50361_COP_coated [endoplasmic reticulum] → KLMA 50361 COP coated [cytoplasm] | several | - | - | -
KLMA_50361_COPII_common_ERGLA_Ypt1p_Uso1p_bug1p_Bet3p_Bet5p_Trs20p_Trs23p_Trs31p_Trs33p COPII fusion | H2O [cytoplasm] + GTP [cytoplasm] + KLMA 50361 COP coated [cytoplasm] → H+ [cytoplasm] + phosphate [cytoplasm] + GDP [cytoplasm] + KLMA_50361[Golgi] [Golgi] | several | - | - | -
KLMA 50362 ERAD misfold sec Kar2p complex | 11 H2O[endoplasmic reticulum] + 11 ATP [endoplasmic reticulum] + KLMA_50362 [endoplasmic reticulum] → 11 H+[endoplasmic reticulum] + 11 phosphate [endoplasmic reticulum] + 11 ADP [endoplasmic reticulum] + KLMA_50362_misf [endoplasmic reticulum] | several | - | - | -
KLMA 50362 cycle accumulation sec acc kar2p complex | 110 H2O[endoplasmic reticulum] + 110 ATP [endoplasmic reticulum] + KLMA_50362_misf2 [endoplasmic reticulum] → 110 H+[endoplasmic reticulum] + 110 phosphate [endoplasmic reticulum] + 110 ADP [endoplasmic reticulum] + KLMA_50362_misfolding_acc [endoplasmic reticulum] | several | - | - | -
KLMA_50362_COPII_TransM_ERGL1B_sec_Sec12p_Sar1p_Sec23p_Sec24p_Bet1p_Bos1p_complex Pre budding complex forming for soluble proteins | H2O[endoplasmic reticulum] + GTP [endoplasmic reticulum] + KLMA_50362 [endoplasmic reticulum] → H+[endoplasmic reticulum] + GDP [endoplasmic reticulum] + phosphate [endoplasmic reticulum] + KLMA_50362_COP_coated [endoplasmic reticulum] | several | - | - | -
KLMA_50362_COPII_common_ERGLA_Sec12p_Sar1p_Sec23p_Sec24p_Erv29p COPII formation | KLMA_50362_COP_coated [endoplasmic reticulum] → KLMA 50362 COP coated [cytoplasm] | several | - | - | -
KLMA_50362_COPII_common_ERGLA_Ypt1p_Uso1p_bug1p_Bet3p_Bet5p_Trs20p_Trs23p_Trs31p_Trs33p COPII fusion | H2O [cytoplasm] + GTP [cytoplasm] + KLMA 50362 COP coated [cytoplasm] → H+ [cytoplasm] + phosphate [cytoplasm] + GDP [cytoplasm] + KLMA_50362[Golgi] [Golgi] | several | - | - | -
KLMA 50363 ERAD misfold sec Kar2p complex | 14 H2O[endoplasmic reticulum] + 14 ATP [endoplasmic reticulum] + KLMA_50363 [endoplasmic reticulum] → 14 H+[endoplasmic reticulum] + 14 phosphate [endoplasmic reticulum] + 14 ADP [endoplasmic reticulum] + KLMA_50363_misf [endoplasmic reticulum] | several | - | - | -
KLMA 50363 cycle accumulation sec acc kar2p complex | 140 H2O[endoplasmic reticulum] + 140 ATP [endoplasmic reticulum] + KLMA_50363_misf2 [endoplasmic reticulum] → 140 H+[endoplasmic reticulum] + 140 phosphate [endoplasmic reticulum] + 140 ADP [endoplasmic reticulum] + KLMA_50363_misfolding_acc [endoplasmic reticulum] | several | - | - | -
KLMA_50363_COPII_TransM_ERGL1B_sec_Sec12p_Sar1p_Sec23p_Sec24p_Bet1p_Bos1p_complex Pre budding complex forming for soluble proteins | H2O[endoplasmic reticulum] + GTP [endoplasmic reticulum] + KLMA_50363 [endoplasmic reticulum] → H+[endoplasmic reticulum] + GDP [endoplasmic reticulum] + phosphate [endoplasmic reticulum] + KLMA_50363_COP_coated [endoplasmic reticulum] | several | - | - | -
KLMA_50363_COPII_common_ERGLA_Sec12p_Sar1p_Sec23p_Sec24p_Erv29p COPII formation | KLMA_50363_COP_coated [endoplasmic reticulum] → KLMA 50363 COP coated [cytoplasm] | several | - | - | -
KLMA_50363_COPII_common_ERGLA_Ypt1p_Uso1p_bug1p_Bet3p_Bet5p_Trs20p_Trs23p_Trs31p_Trs33p COPII fusion | H2O [cytoplasm] + GTP [cytoplasm] + KLMA 50363 COP coated [cytoplasm] → H+ [cytoplasm] + phosphate [cytoplasm] + GDP [cytoplasm] + KLMA_50363[Golgi] [Golgi] | several | - | - | -
KLMA 50364 ERAD misfold sec Kar2p complex | 14 H2O[endoplasmic reticulum] + 14 ATP [endoplasmic reticulum] + KLMA_50364 [endoplasmic reticulum] → 14 H+[endoplasmic reticulum] + 14 phosphate [endoplasmic reticulum] + 14 ADP [endoplasmic reticulum] + KLMA_50364_misf [endoplasmic reticulum] | several | - | - | -
KLMA 50364 cycle accumulation sec acc kar2p complex | 140 H2O[endoplasmic reticulum] + 140 ATP [endoplasmic reticulum] + KLMA_50364_misf2 [endoplasmic reticulum] → 140 H+[endoplasmic reticulum] + 140 phosphate [endoplasmic reticulum] + 140 ADP [endoplasmic reticulum] + KLMA_50364_misfolding_acc [endoplasmic reticulum] | several | - | - | -
KLMA_50364_COPII_TransM_ERGL1B_sec_Sec12p_Sar1p_Sec23p_Sec24p_Bet1p_Bos1p_complex Pre budding complex forming for soluble proteins | H2O[endoplasmic reticulum] + GTP [endoplasmic reticulum] + KLMA_50364 [endoplasmic reticulum] → H+[endoplasmic reticulum] + GDP [endoplasmic reticulum] + phosphate [endoplasmic reticulum] + KLMA_50364_COP_coated [endoplasmic reticulum] | several | - | - | -
KLMA_50364_COPII_common_ERGLA_Sec12p_Sar1p_Sec23p_Sec24p_Erv29p COPII formation | KLMA_50364_COP_coated [endoplasmic reticulum] → KLMA 50364 COP coated [cytoplasm] | several | - | - | -
KLMA_50364_COPII_common_ERGLA_Ypt1p_Uso1p_bug1p_Bet3p_Bet5p_Trs20p_Trs23p_Trs31p_Trs33p COPII fusion | H2O [cytoplasm] + GTP [cytoplasm] + KLMA 50364 COP coated [cytoplasm] → H+ [cytoplasm] + phosphate [cytoplasm] + GDP [cytoplasm] + KLMA_50364[Golgi] [Golgi] | several | - | - | -
KLMA_50368_OG_M1_ERNG_FLI_NG_Cwh41p_complex ER Glycan trimming I | 11 H2O[endoplasmic reticulum] + KLMA_50368_OG_M1_G3M9 [endoplasmic reticulum] → 11 D-glucose[endoplasmic reticulum] + KLMA_50368_OG_M1_G2M9 [endoplasmic reticulum] | several | - | - | -
KLMA_50368_OG_M1_ERNG_FLII_NG_Rot2p_complex ER Glycan trimming II | 11 H2O[endoplasmic reticulum] + KLMA_50368_OG_M1_G2M9 [endoplasmic reticulum] → 11 D-glucose[endoplasmic reticulum] + KLMA_50368_OG_M1_G1M9 [endoplasmic reticulum] | several | - | - | -
KLMA_50368_OG_M1_ERNG_FLIII_NG_Rot2p_complex ER Glycan trimming III | 11 H2O[endoplasmic reticulum] + KLMA_50368_OG_M1_G1M9 [endoplasmic reticulum] → 11 D-glucose[endoplasmic reticulum] + KLMA_50368_OG_M1_M9 [endoplasmic reticulum] | several | - | - | -
KLMA_50368_OG_M1_ERNG_FLIV_NG_Mns1p_complex ER demanosylation I | 11 H2O[endoplasmic reticulum] + KLMA_50368_OG_M1_M9 [endoplasmic reticulum] → 11 D-mannose [endoplasmic reticulum] + KLMA_50368_OG_M1_M8 [endoplasmic reticulum] | several | - | - | -
KLMA_50368_OG_M1_M8_COPII_TransM_ERGL1B_sec_Sec12p_Sar1p_Sec23p_Sec24p_Bet1p_Bos1p_complex Pre budding complex forming for soluble proteins | H2O[endoplasmic reticulum] + GTP [endoplasmic reticulum] + KLMA_50368_OG_M1_M8 [endoplasmic reticulum] → H+[endoplasmic reticulum] + GDP [endoplasmic reticulum] + phosphate [endoplasmic reticulum] + KLMA_50368_OG_M1_M8_COP_coated [endoplasmic reticulum] | several | - | - | -
KLMA_50368_OG_M1_M8_COPII_common_ERGLA_Sec12p_Sar1p_Sec23p_Sec24p_Erv29p COPII formation | KLMA_50368_OG_M1_M8_COP_coated [endoplasmic reticulum] → KLMA 50368 OG M1 M8 COP coated [cytoplasm] | several | - | - | -
KLMA_50368_OG_M1_M8_COPII_common_ERGLA_Ypt1p_Uso1p_bug1p_Bet3p_Bet5p_Trs20p_Trs23p_Trs31p_Trs33p COPII fusion | H2O [cytoplasm] + GTP [cytoplasm] + KLMA 50368 OG M1 M8 COP coated [cytoplasm] → H+ [cytoplasm] + phosphate [cytoplasm] + GDP [cytoplasm] + KLMA 50368 OG M1 M8[Golgi] [Golgi] | several | - | - | -
KLMA 50368 OG M1 M9 ERAD misfold sec Kar2p complex | 46 H2O[endoplasmic reticulum] + 46 ATP [endoplasmic reticulum] + KLMA_50368_OG_M1_M9 [endoplasmic reticulum] → 46 H+[endoplasmic reticulum] + 46 phosphate [endoplasmic reticulum] + 46 ADP [endoplasmic reticulum] + KLMA_50368_OG_M1_M9_misf [endoplasmic reticulum] | several | - | - | -
KLMA_30107_GPI_the luminal part of the protein is attached to a GPI anchor via a phosphoethanolaminethe luminal part of the protein is attached to a GPI anchor via a phosphoethanolamine_GPIR_complex | 6-O-2-O-((2-aminoethyl)phosphoryl)-alpha-D-mannosyl-(1-2)-{alpha-D-mannosyl-2-O-((2-aminoethyl)phosphoryl)-(1-2)-alpha-D-mannosyl-(1-6)-2-O-((2-aminoethyl)phosphoryl)-alpha-D-mannosyl-(1-4)-alpha-D-glucosaminyl}-O-acyl-1-phosphatidyl-1D-myo-inositol [endoplasmic reticulum] + KLMA_30107 [endoplasmic reticulum] → H2O[endoplasmic reticulum] + KLMA_30107_GPI_G1 [endoplasmic reticulum] | several | - | - | -
KLMA_30107_GPI_removes the acyl chain from the inositol_Bst1p | KLMA_30107_GPI_G1 [endoplasmic reticulum] → palmitate [endoplasmic reticulum membrane] + KLMA_30107_GPI_G2 [endoplasmic reticulum] | several | - | - | -
KLMA_50368_OG_M1_M9_ER demanosylation_s_ERAD3A_sec_Mns1p_complex | 11 H2O[endoplasmic reticulum] + KLMA_50368_OG_M1_M9_misf_G1 [endoplasmic reticulum] → 11 D-mannose [endoplasmic reticulum] + KLMA_50368_OG_M1_M9_misf_G2 [endoplasmic reticulum] | several | - | - | -
KLMA_50368_OG_M1_M9_ERNG_FL_NG_Htm1p_Pdi1P complex ER demanosylation | 11 H2O[endoplasmic reticulum] + KLMA_50368_OG_M1_M9_misf_G2 [endoplasmic reticulum] → 11 D-mannose [endoplasmic reticulum] + KLMA_50368_OG_M1_M9_misf_G3 [endoplasmic reticulum] | several | - | - | -
KLMA 50368 OG M1 M9 cycle accumulation sec acc kar2p complex | 460 H2O[endoplasmic reticulum] + 460 ATP [endoplasmic reticulum] + KLMA_50368_OG_M1_M9_misf2 [endoplasmic reticulum] → 460 H+[endoplasmic reticulum] + 460 phosphate [endoplasmic reticulum] + 460 ADP [endoplasmic reticulum] + KLMA_50368_OG_M1_M9_misfolding_acc [endoplasmic reticulum] | several | - | - | -
KLMA_50381_ERNG_FLI_NG_Cwh41p_complex ER Glycan trimming I | 3 H2O[endoplasmic reticulum] + KLMA_50381_G3M9 [endoplasmic reticulum] → 3 D-glucose[endoplasmic reticulum] + KLMA_50381_G2M9 [endoplasmic reticulum] | several | - | - | -
KLMA_50381_ERNG_FLII_NG_Rot2p_complex ER Glycan trimming II | 3 H2O[endoplasmic reticulum] + KLMA_50381_G2M9 [endoplasmic reticulum] → 3 D-glucose[endoplasmic reticulum] + KLMA_50381_G1M9 [endoplasmic reticulum] | several | - | - | -
KLMA_50381_ERNG_FLIII_NG_Rot2p_complex ER Glycan trimming III | 3 H2O[endoplasmic reticulum] + KLMA_50381_G1M9 [endoplasmic reticulum] → 3 D-glucose[endoplasmic reticulum] + KLMA_50381_M9 [endoplasmic reticulum] | several | - | - | -
KLMA_50381_ERNG_FLIV_NG_Mns1p_complex ER demanosylation I | 3 H2O[endoplasmic reticulum] + KLMA_50381_M9 [endoplasmic reticulum] → 3 D-mannose [endoplasmic reticulum] + KLMA_50381_M8 [endoplasmic reticulum] | several | - | - | -
KLMA_50381_M8_COPII_TransM_ERGL1B_sec_Sec12p_Sar1p_Sec23p_Sec24p_Bet1p_Bos1p_complex Pre budding complex forming for soluble proteins | H2O[endoplasmic reticulum] + GTP [endoplasmic reticulum] + KLMA_50381_M8 [endoplasmic reticulum] → H+[endoplasmic reticulum] + GDP [endoplasmic reticulum] + phosphate [endoplasmic reticulum] + KLMA_50381_M8_COP_coated [endoplasmic reticulum] | several | - | - | -
KLMA_50381_M8_COPII_common_ERGLA_Sec12p_Sar1p_Sec23p_Sec24p_Erv29p COPII formation | KLMA_50381_M8_COP_coated [endoplasmic reticulum] → KLMA 50381 M8 COP coated [cytoplasm] | several | - | - | -
KLMA_50381_M8_COPII_common_ERGLA_Ypt1p_Uso1p_bug1p_Bet3p_Bet5p_Trs20p_Trs23p_Trs31p_Trs33p COPII fusion | H2O [cytoplasm] + GTP [cytoplasm] + KLMA 50381 M8 COP coated [cytoplasm] → H+ [cytoplasm] + phosphate [cytoplasm] + GDP [cytoplasm] + KLMA 50381 M8[Golgi] [Golgi] | several | - | - | -
KLMA 50381 M9 ERAD misfold sec Kar2p complex | 16 H2O[endoplasmic reticulum] + 16 ATP [endoplasmic reticulum] + KLMA_50381_M9 [endoplasmic reticulum] → 16 H+[endoplasmic reticulum] + 16 phosphate [endoplasmic reticulum] + 16 ADP [endoplasmic reticulum] + KLMA_50381_M9_misf [endoplasmic reticulum] | several | - | - | -
KLMA_50381_M9_ER demanosylation_s_ERAD3A_sec_Mns1p_complex | 3 H2O[endoplasmic reticulum] + KLMA_50381_M9_misf_G1 [endoplasmic reticulum] → 3 D-mannose [endoplasmic reticulum] + KLMA_50381_M9_misf_G2 [endoplasmic reticulum] | several | - | - | -
KLMA_50381_M9_ERNG_FL_NG_Htm1p_Pdi1P complex ER demanosylation | 3 H2O[endoplasmic reticulum] + KLMA_50381_M9_misf_G2 [endoplasmic reticulum] → 3 D-mannose [endoplasmic reticulum] + KLMA_50381_M9_misf_G3 [endoplasmic reticulum] | several | - | - | -
KLMA 50381 M9 cycle accumulation sec acc kar2p complex | 160 H2O[endoplasmic reticulum] + 160 ATP [endoplasmic reticulum] + KLMA_50381_M9_misf2 [endoplasmic reticulum] → 160 H+[endoplasmic reticulum] + 160 phosphate [endoplasmic reticulum] + 160 ADP [endoplasmic reticulum] + KLMA_50381_M9_misfolding_acc [endoplasmic reticulum] | several | - | - | -
KLMA 50390 OG M1 ERAD misfold sec Kar2p complex | 11 H2O[endoplasmic reticulum] + 11 ATP [endoplasmic reticulum] + KLMA_50390_OG_M1 [endoplasmic reticulum] → 11 H+[endoplasmic reticulum] + 11 phosphate [endoplasmic reticulum] + 11 ADP [endoplasmic reticulum] + KLMA_50390_OG_M1_misf [endoplasmic reticulum] | several | - | - | -
KLMA 50390 OG M1 cycle accumulation sec acc kar2p complex | 110 H2O[endoplasmic reticulum] + 110 ATP [endoplasmic reticulum] + KLMA_50390_OG_M1_misf2 [endoplasmic reticulum] → 110 H+[endoplasmic reticulum] + 110 phosphate [endoplasmic reticulum] + 110 ADP [endoplasmic reticulum] + KLMA_50390_OG_M1_misfolding_acc [endoplasmic reticulum] | several | - | - | -
KLMA_50390_OG_M1_COPII_TransM_ERGL1B_sec_Sec12p_Sar1p_Sec23p_Sec24p_Bet1p_Bos1p_complex Pre budding complex forming for soluble proteins | H2O[endoplasmic reticulum] + GTP [endoplasmic reticulum] + KLMA_50390_OG_M1 [endoplasmic reticulum] → H+[endoplasmic reticulum] + GDP [endoplasmic reticulum] + phosphate [endoplasmic reticulum] + KLMA_50390_OG_M1_COP_coated [endoplasmic reticulum] | several | - | - | -
KLMA_50390_OG_M1_COPII_common_ERGLA_Sec12p_Sar1p_Sec23p_Sec24p_Erv29p COPII formation | KLMA_50390_OG_M1_COP_coated [endoplasmic reticulum] → KLMA 50390 OG M1 COP coated [cytoplasm] | several | - | - | -
KLMA_50390_OG_M1_COPII_common_ERGLA_Ypt1p_Uso1p_bug1p_Bet3p_Bet5p_Trs20p_Trs23p_Trs31p_Trs33p COPII fusion | H2O [cytoplasm] + GTP [cytoplasm] + KLMA 50390 OG M1 COP coated [cytoplasm] → H+ [cytoplasm] + phosphate [cytoplasm] + GDP [cytoplasm] + KLMA 50390 OG M1[Golgi] [Golgi] | several | - | - | -
KLMA 50396 ERAD misfold sec Kar2p complex | 9 H2O[endoplasmic reticulum] + 9 ATP [endoplasmic reticulum] + KLMA_50396 [endoplasmic reticulum] → 9 H+[endoplasmic reticulum] + 9 phosphate [endoplasmic reticulum] + 9 ADP [endoplasmic reticulum] + KLMA_50396_misf [endoplasmic reticulum] | several | - | - | -
KLMA 50396 cycle accumulation sec acc kar2p complex | 90 H2O[endoplasmic reticulum] + 90 ATP [endoplasmic reticulum] + KLMA_50396_misf2 [endoplasmic reticulum] → 90 H+[endoplasmic reticulum] + 90 phosphate [endoplasmic reticulum] + 90 ADP [endoplasmic reticulum] + KLMA_50396_misfolding_acc [endoplasmic reticulum] | several | - | - | -
KLMA_50396_COPII_TransM_ERGL1B_sec_Sec12p_Sar1p_Sec23p_Sec24p_Bet1p_Bos1p_complex Pre budding complex forming for soluble proteins | H2O[endoplasmic reticulum] + GTP [endoplasmic reticulum] + KLMA_50396 [endoplasmic reticulum] → H+[endoplasmic reticulum] + GDP [endoplasmic reticulum] + phosphate [endoplasmic reticulum] + KLMA_50396_COP_coated [endoplasmic reticulum] | several | - | - | -
KLMA_50396_COPII_common_ERGLA_Sec12p_Sar1p_Sec23p_Sec24p_Erv29p COPII formation | KLMA_50396_COP_coated [endoplasmic reticulum] → KLMA 50396 COP coated [cytoplasm] | several | - | - | -
KLMA_50396_COPII_common_ERGLA_Ypt1p_Uso1p_bug1p_Bet3p_Bet5p_Trs20p_Trs23p_Trs31p_Trs33p COPII fusion | H2O [cytoplasm] + GTP [cytoplasm] + KLMA 50396 COP coated [cytoplasm] → H+ [cytoplasm] + phosphate [cytoplasm] + GDP [cytoplasm] + KLMA_50396[Golgi] [Golgi] | several | - | - | -
KLMA_50412_ERNG_FLI_NG_Cwh41p_complex ER Glycan trimming I | 2 H2O[endoplasmic reticulum] + KLMA_50412_G3M9 [endoplasmic reticulum] → 2 D-glucose[endoplasmic reticulum] + KLMA_50412_G2M9 [endoplasmic reticulum] | several | - | - | -
KLMA_50412_ERNG_FLII_NG_Rot2p_complex ER Glycan trimming II | 2 H2O[endoplasmic reticulum] + KLMA_50412_G2M9 [endoplasmic reticulum] → 2 D-glucose[endoplasmic reticulum] + KLMA_50412_G1M9 [endoplasmic reticulum] | several | - | - | -
KLMA_50412_ERNG_FLIII_NG_Rot2p_complex ER Glycan trimming III | 2 H2O[endoplasmic reticulum] + KLMA_50412_G1M9 [endoplasmic reticulum] → 2 D-glucose[endoplasmic reticulum] + KLMA_50412_M9 [endoplasmic reticulum] | several | - | - | -
KLMA_50412_ERNG_FLIV_NG_Mns1p_complex ER demanosylation I | 2 H2O[endoplasmic reticulum] + KLMA_50412_M9 [endoplasmic reticulum] → 2 D-mannose [endoplasmic reticulum] + KLMA_50412_M8 [endoplasmic reticulum] | several | - | - | -
KLMA_50412_M8_s_COPII_normal_ERGL1A_sec_Sec12p_Sar1p_Sec23p_Sec24p_Erv29p_Bet1p_Bos1p_complex Pre budding complex forming for soluble proteins | H2O[endoplasmic reticulum] + GTP [endoplasmic reticulum] + KLMA_50412_M8 [endoplasmic reticulum] → H+[endoplasmic reticulum] + GDP [endoplasmic reticulum] + phosphate [endoplasmic reticulum] + KLMA_50412_M8_COP_coated [endoplasmic reticulum] | several | - | - | -
KLMA_50412_M8_COPII_common_ERGLA_Sec12p_Sar1p_Sec23p_Sec24p_Erv29p COPII formation | KLMA_50412_M8_COP_coated [endoplasmic reticulum] → KLMA 50412 M8 COP coated [cytoplasm] | several | - | - | -
KLMA_50412_M8_COPII_common_ERGLA_Ypt1p_Uso1p_bug1p_Bet3p_Bet5p_Trs20p_Trs23p_Trs31p_Trs33p COPII fusion | H2O [cytoplasm] + GTP [cytoplasm] + KLMA 50412 M8 COP coated [cytoplasm] → H+ [cytoplasm] + phosphate [cytoplasm] + GDP [cytoplasm] + KLMA 50412 M8[Golgi] [Golgi] | several | - | - | -
KLMA 50412 M9 ERAD misfold sec Kar2p complex | 6 H2O[endoplasmic reticulum] + 6 ATP [endoplasmic reticulum] + KLMA_50412_M9 [endoplasmic reticulum] → 6 H+[endoplasmic reticulum] + 6 phosphate [endoplasmic reticulum] + 6 ADP [endoplasmic reticulum] + KLMA_50412_M9_misf [endoplasmic reticulum] | several | - | - | -
KLMA_50412_M9_ER demanosylation_s_ERAD3A_sec_Mns1p_complex | 2 H2O[endoplasmic reticulum] + KLMA_50412_M9_misf_G1 [endoplasmic reticulum] → 2 D-mannose [endoplasmic reticulum] + KLMA_50412_M9_misf_G2 [endoplasmic reticulum] | several | - | - | -
KLMA_50412_M9_ERNG_FL_NG_Htm1p_Pdi1P complex ER demanosylation | 2 H2O[endoplasmic reticulum] + KLMA_50412_M9_misf_G2 [endoplasmic reticulum] → 2 D-mannose [endoplasmic reticulum] + KLMA_50412_M9_misf_G3 [endoplasmic reticulum] | several | - | - | -
KLMA 50412 M9 cycle accumulation sec acc kar2p complex | 60 H2O[endoplasmic reticulum] + 60 ATP [endoplasmic reticulum] + KLMA_50412_M9_misf2 [endoplasmic reticulum] → 60 H+[endoplasmic reticulum] + 60 phosphate [endoplasmic reticulum] + 60 ADP [endoplasmic reticulum] + KLMA_50412_M9_misfolding_acc [endoplasmic reticulum] | several | - | - | -
KLMA 50433 ERAD misfold sec Kar2p complex | 8 H2O[endoplasmic reticulum] + 8 ATP [endoplasmic reticulum] + KLMA_50433 [endoplasmic reticulum] → 8 H+[endoplasmic reticulum] + 8 phosphate [endoplasmic reticulum] + 8 ADP [endoplasmic reticulum] + KLMA_50433_misf [endoplasmic reticulum] | several | - | - | -
KLMA 50433 cycle accumulation sec acc kar2p complex | 80 H2O[endoplasmic reticulum] + 80 ATP [endoplasmic reticulum] + KLMA_50433_misf2 [endoplasmic reticulum] → 80 H+[endoplasmic reticulum] + 80 phosphate [endoplasmic reticulum] + 80 ADP [endoplasmic reticulum] + KLMA_50433_misfolding_acc [endoplasmic reticulum] | several | - | - | -
KLMA_50433_COPII_TransM_ERGL1B_sec_Sec12p_Sar1p_Sec23p_Sec24p_Bet1p_Bos1p_complex Pre budding complex forming for soluble proteins | H2O[endoplasmic reticulum] + GTP [endoplasmic reticulum] + KLMA_50433 [endoplasmic reticulum] → H+[endoplasmic reticulum] + GDP [endoplasmic reticulum] + phosphate [endoplasmic reticulum] + KLMA_50433_COP_coated [endoplasmic reticulum] | several | - | - | -
KLMA_50433_COPII_common_ERGLA_Sec12p_Sar1p_Sec23p_Sec24p_Erv29p COPII formation | KLMA_50433_COP_coated [endoplasmic reticulum] → KLMA 50433 COP coated [cytoplasm] | several | - | - | -
KLMA_50433_COPII_common_ERGLA_Ypt1p_Uso1p_bug1p_Bet3p_Bet5p_Trs20p_Trs23p_Trs31p_Trs33p COPII fusion | H2O [cytoplasm] + GTP [cytoplasm] + KLMA 50433 COP coated [cytoplasm] → H+ [cytoplasm] + phosphate [cytoplasm] + GDP [cytoplasm] + KLMA_50433[Golgi] [Golgi] | several | - | - | -